beta-Lactam resistance - Prosthecochloris sp. CIB 2401
KEGG pathway proc01501
Organism: Prosthecochloris sp. CIB 2401 (Prokaryotes > Bacteria > Chlorobiota > Prosthecochloris)
Derived from the reference map by orthology, which does not show that the pathway is active here.
Class: Human Diseases > Drug resistance: antimicrobial

The beta-lactam antibiotics are the most widely used group of antibiotics, which exert their effect by interfering with the structural crosslinking of peptidoglycans in bacterial cell walls. Over the past decades, a rapid increase in the number of beta-lactam-resistant clinical isolates is observed. Bacterial resistance to beta-lactam antibiotics can be achieved by any of the following strategies: producing inactivating enzymes called beta-lactamases, altering the beta-lactam targets of penicillin-binding proteins (PBPs), reducing transport of beta-lactams into the periplasmic space via changes in porins, and using the mechanisms for exclusion of beta-lactams by way of efflux pumps. Resistance may result from intrinsic properties of organisms, through gene mutations, and through plasmid- and transposon-specified genes.

## Interactions and regulation (reference wiring, genes placed by orthology)
* beta-Lactam antibiotics inhibits mrcA, spoVD, penA and the complex of swrC/bepE + bepF + bepC_1 group (bepC_1, ttgC, bepC_2, bepC_3, oprM, Ptc2401_00224 [tolC], Ptc2401_02002 [tolC], Ptc2401_02220 [tolC]).

## Genes
* nag3 (Ptc2401_00131): Beta-N-acetylglucosaminidase/beta-glucosidase [K01207; EC 3.2.1.52]
* Ptc2401_02188: Beta-hexosaminidase A precursor [K01207; EC 3.2.1.52]
* bepF (Ptc2401_01700): Efflux pump periplasmic linker BepF [K03585]
* swrC (Ptc2401_00226): Swarming motility protein SwrC [K18138]
* bepE (Ptc2401_01699): Efflux pump membrane transporter BepE [K18138]
* oprM (Ptc2401_01698): Outer membrane protein OprM precursor [K18139]
* Ptc2401_00224: outer membrane channel protein [K12340]
* bepC_1 (Ptc2401_00718): Outer membrane efflux protein BepC precursor [K12340]
* ttgC (Ptc2401_01444): putative efflux pump outer membrane protein TtgC precursor [K12340]
* bepC_2 (Ptc2401_01475): Outer membrane efflux protein BepC precursor [K12340]
* bepC_3 (Ptc2401_01496): Outer membrane efflux protein BepC precursor [K12340]
* Ptc2401_02002: Outer membrane efflux protein [K12340]
* Ptc2401_02220: outer membrane channel protein [K12340]
* mrcA (Ptc2401_00285): Penicillin-binding protein 1A [K05366; EC 2.4.99.28, 3.4.16.4]
* spoVD (Ptc2401_01620): Sporulation-specific penicillin-binding protein [K05515; EC 3.4.16.4]
* penA (Ptc2401_02283): Penicillin-binding protein 2 [K03587; EC 3.4.16.4]

## Related pathways
* Peptidoglycan biosynthesis
